ModelinRefCondition_eig3p (SystemsBioinformatics/cbmpy): Fatty acid biosynthesis
Organism: an organism or community that the file does not name
30 reactions.
The model file names no subsystems; reactions are grouped by the subsystem or pathway that their identifiers have in BiGG, VMH, KEGG or MetaCyc, so a group may be only a fragment of its pathway.

reaction | equation | compartment | EC | gene rule | PMID
DES_9: stearoyl-CoA desaturase (delta-9 desaturase) | 2 H+ + O2 + Octadecanoyl-ACP (n-C18_0ACP) + 2 Reduced ferredoxin -> 2 H2O + cis-octadec-9-enoyl-[acyl-carrier protein] (n-C18_1) + 2 Oxidized ferredoxin | cytosol | - | - | -
G3PAT181_9: glycerol-3-phosphate acyltransferase (C18_1) | cis-octadec-9-enoyl-[acyl-carrier protein] (n-C18_1) + Glycerol 3-phosphate -> acyl carrier protein + 1-octadec-9-enoyl-sn-glycerol 3-phosphate | cytosol | - | - | -
AGPAT181_9: 1-octadec-enoyl-sn-glycerol 3-phosphate O-acyltransferase (n-C18_1) | 1-octadec-9-enoyl-sn-glycerol 3-phosphate + cis-octadec-9-enoyl-[acyl-carrier protein] (n-C18_1) -> acyl carrier protein + 1,2-dioctadec-9-enoyl-sn-glycerol 3-phosphate | cytosol | - | - | -
DASYN181_9: CDP-diacylglycerol synthetase (n-C18_1) | H+ + 1,2-dioctadec-9-enoyl-sn-glycerol 3-phosphate + CTP -> Diphosphate + CDP-1,2-dioctadec-9-enoylglycerol | cytosol | - | - | -
PGSA181_9: Phosphatidylglycerol synthase (n-C18_1) | CDP-1,2-dioctadec-9-enoylglycerol + Glycerol 3-phosphate -> H+ + CMP + Phosphatidylglycerophosphate (dioctadec-9-enoyl, n-C18_1) | cytosol | - | - | -
PGPP181_9: phosphatidylglycerol phosphate phosphatase (n-C18_1) | H2O + Phosphatidylglycerophosphate (dioctadec-9-enoyl, n-C18_1) -> Phosphate + Phosphatidylglycerol (dioctadec-9-enoyl, n-C18_1) | cytosol | - | - | -
DES_12: stearoyl-CoA desaturase (delta-12 desaturase) | 2 H+ + O2 + cis-octadec-9-enoyl-[acyl-carrier protein] (n-C18_1) + 2 Reduced ferredoxin -> 2 H2O + linoleoyl-ACP (n-C18_2ACP) + 2 Oxidized ferredoxin | cytosol | - | - | -
DES_6B: stearoyl-CoA desaturase (delta-6 desaturase) | 2 H+ + O2 + linoleoyl-ACP (n-C18_2ACP) + 2 Reduced ferredoxin -> 2 H2O + G-linolenoilACP + 2 Oxidized ferredoxin | cytosol | - | - | -
AGPAT183_6_9_12: 1-octadec-enoyl-sn-glycerol 3-phosphate O-acyltransferase (n-C18_3) | 1-octadec-6-9-12trienoyl-sn-glycerol 3-phosphate + G-linolenoilACP -> acyl carrier protein + 1,2-dioctadec-6-9-12-trienoyl-sn-glycerol 3-phosphate | cytosol | - | - | -
DASYN183_6_9_12: CDP-diacylglycerol synthetase (n-C18_3) | H+ + 1,2-dioctadec-6-9-12-trienoyl-sn-glycerol 3-phosphate + CTP -> Diphosphate + CDP-1,2-dioctadec-6-9-12-trienoylglycerol | cytosol | - | - | -
PGSA183_6_9_12: Phosphatidylglycerol synthase (n-C18_3) | CDP-1,2-dioctadec-6-9-12-trienoylglycerol + Glycerol 3-phosphate -> H+ + CMP + Phosphatidylglycerophosphate (dioctadec-6-9-12-trienoyl, n-C18_3) | cytosol | - | - | -
PGPP183_6_9_12: phosphatidylglycerol phosphate phosphatase (n-C18_3) | H2O + Phosphatidylglycerophosphate (dioctadec-6-9-12-trienoyl, n-C18_3) -> Phosphate + Phosphatidylglycerol (dioctadec-6-9-12-trienoyl, n-C18_3) | cytosol | - | - | -
G3PAT184_6_9_12_15: glycerol-3-phosphate acyltransferase (C18_4) | G-linolenoilACP + Glycerol 3-phosphate -> acyl carrier protein + 1-octadec-6-9-12trienoyl-sn-glycerol 3-phosphate | cytosol | - | - | -
AGPAT182_9_12: 1-octadec-enoyl-sn-glycerol 3-phosphate O-acyltransferase (n-C18_2) | 1-octadec-9-12-dienoyl-sn-glycerol 3-phosphate + linoleoyl-ACP (n-C18_2ACP) -> acyl carrier protein + 1,2-dioctadec-9-12-dienoyl-sn-glycerol 3-phosphate | cytosol | - | - | -
DASYN182_9_12: CDP-diacylglycerol synthetase (n-C18_2) | H+ + 1,2-dioctadec-9-12-dienoyl-sn-glycerol 3-phosphate + CTP -> Diphosphate + CDP-1,2-dioctadec-9-12-dienoylglycerol | cytosol | - | - | -
PGSA182_9_12: Phosphatidylglycerol synthase (n-C18_2) | CDP-1,2-dioctadec-9-12-dienoylglycerol + Glycerol 3-phosphate -> H+ + CMP + Phosphatidylglycerophosphate (dioctadec-9-12-dienoyl, n-C18_2) | cytosol | - | - | -
PGPP182_9_12: phosphatidylglycerol phosphate phosphatase (n-C18_2) | H2O + Phosphatidylglycerophosphate (dioctadec-9-12-dienoyl, n-C18_2) -> Phosphate + Phosphatidylglycerol (dioctadec-9-12-dienoyl, n-C18_2) | cytosol | - | - | -
DES_15: stearoyl-CoA desaturase (delta-15 desaturase) | 2 H+ + O2 + linoleoyl-ACP (n-C18_2ACP) + 2 Reduced ferredoxin -> 2 H2O + 2 Oxidized ferredoxin + A-lineloyl-ACP (n-C18_3ACP) | cytosol | - | - | -
G3PAT183_9_12_15: glycerol-3-phosphate acyltransferase (C18_3) | A-lineloyl-ACP (n-C18_3ACP) + Glycerol 3-phosphate -> acyl carrier protein + 1-octadec-9-12-15-trienoyl-sn-glycerol 3-phosphate | cytosol | - | - | -
AGPAT183_9_12_15: 1-octadec-enoyl-sn-glycerol 3-phosphate O-acyltransferase (n-C18_3) | A-lineloyl-ACP (n-C18_3ACP) + 1-octadec-9-12-15-trienoyl-sn-glycerol 3-phosphate -> acyl carrier protein + 1,2-dioctadec-9-12-15-trienoyl-sn-glycerol 3-phosphate | cytosol | - | - | -
DASYN183_9_12_15: CDP-diacylglycerol synthetase (n-C18_3) | H+ + 1,2-dioctadec-9-12-15-trienoyl-sn-glycerol 3-phosphate + CTP -> Diphosphate + CDP-1,2-dioctadec-9-12-15-trienoylglycerol | cytosol | - | - | -
PGSA183_9_12_15: Phosphatidylglycerol synthase (n-C18_3) | CDP-1,2-dioctadec-9-12-15-trienoylglycerol + Glycerol 3-phosphate -> H+ + CMP + Phosphatidylglycerophosphate (dioctadec-9-12-15-trienoyl, n-C18_3) | cytosol | - | - | -
PGPP183_9_12_15: phosphatidylglycerol phosphate phosphatase (n-C18_3) | H2O + Phosphatidylglycerophosphate (dioctadec-9-12-15-trienoyl, n-C18_3) -> Phosphate + Phosphatidylglycerol (dioctadec-9-12-15-trienoyl, n-C18_3) | cytosol | - | - | -
DES_6: stearoyl-CoA desaturase (delta-6 desaturase) | 2 H+ + O2 + 2 Reduced ferredoxin + A-lineloyl-ACP (n-C18_3ACP) -> 2 H2O + OctadecatetraenoilACP + 2 Oxidized ferredoxin | cytosol | - | - | -
G3PAT183_6_9_12: glycerol-3-phosphate acyltransferase (C18_3) | OctadecatetraenoilACP + Glycerol 3-phosphate -> acyl carrier protein + 1-octadec-6-9-12-15-tetraenoyl-sn-glycerol 3-phosphate | cytosol | - | - | -
AGPAT184_6_9_12_15: 1-octadec-enoyl-sn-glycerol 3-phosphate O-acyltransferase (n-C18_4) | 1-octadec-6-9-12-15-tetraenoyl-sn-glycerol 3-phosphate + OctadecatetraenoilACP -> acyl carrier protein + 1,2-dioctadec-6-9-12-15-tetraenoyl-sn-glycerol 3-phosphate | cytosol | - | - | -
DASYN184_6_9_12_15: CDP-diacylglycerol synthetase (n-C18_4) | H+ + 1,2-dioctadec-6-9-12-15-tetraenoyl-sn-glycerol 3-phosphate + CTP -> Diphosphate + CDP-1,2-dioctadec-6-9-12-15-tetraenoylglycerol | cytosol | - | - | -
PGSA184_6_9_12_15: Phosphatidylglycerol synthase (n-C18_4) | CDP-1,2-dioctadec-6-9-12-15-tetraenoylglycerol + Glycerol 3-phosphate -> H+ + CMP + Phosphatidylglycerophosphate (dioctadec-6-9-12-15-tetraenoyl, n-C18_4) | cytosol | - | - | -
PGPP184_6_9_12_15: phosphatidylglycerol phosphate phosphatase (n-C18_4) | H2O + Phosphatidylglycerophosphate (dioctadec-6-9-12-15-tetraenoyl, n-C18_4) -> Phosphate + Phosphatidylglycerol (dioctadec-6-9-12-15-tetraenoyl, n-C18_4) | cytosol | - | - | -
G3PAT182_9_12: glycerol-3-phosphate acyltransferase (C18_2) | linoleoyl-ACP (n-C18_2ACP) + Glycerol 3-phosphate -> acyl carrier protein + 1-octadec-9-12-dienoyl-sn-glycerol 3-phosphate | cytosol | - | - | -